ecMouseGEM (ecModels, model): Isolated (part 1 of 5)
Organism: an organism that the file does not name
1343 reactions and 932 genes.

- cocaine + H2O -> benzoate + ecgonine-methyl ester + H+ in the endoplasmic reticulum. MA-R08645 (EC 3.1.1.84), encoded by Ces2h.
- ecgonine-methyl ester [endoplasmic reticulum] + H2O [endoplasmic reticulum] + 6.4107e-08 prot_Q99PG0 [cytosol] -> ecgonine [endoplasmic reticulum] + H+ [endoplasmic reticulum] + methanol [endoplasmic reticulum]. (No1), encoded by Aadac.
- H2O + isomaltose -> 2 glucose in the extracellular. MA-R09465 (EC 3.2.1.10), encoded by Sis.
- formyl-L-methionyl-peptide + H2O -> formate + H+ + methionyl-peptide in the cytosol. MA-R09551 (EC 3.5.1.88), encoded by Pdf.
- H2O + retinyl palmitate -> H+ + palmitate + retinol in the extracellular. MA-R09561, encoded by Clps.
- ATP + 2 D-alanine -> ADP + H+ + Pi + D-alanyl-D-alanine in the cytosol. Formation of Alanylalanine (EC 6.3.2.4), no gene assigned.
- H2O + D-alanyl-D-alanine -> pmet_MA-R06861 in the cytosol. Hydrolysis of Alanylalanine (arm), encoded by Cndp1 or Cndp2.
- 2.0129e-06 prot_Q8BUG2 + pmet_MA-R06861 -> 2 alanine in the cytosol. Hydrolysis of Alanylalanine (No1), encoded by Cndp1.
- 2 alanine -> pmet_MA-R06861_REV in the cytosol. Hydrolysis of Alanylalanine (reversible) (arm), encoded by Cndp1 or Cndp2.
- 2.0129e-06 prot_Q8BUG2 + pmet_MA-R06861_REV -> H2O + D-alanyl-D-alanine in the cytosol. Hydrolysis of Alanylalanine (reversible) (No1), encoded by Cndp1.
- 8.3417e-09 prot_Q9D1A2 + pmet_MA-R06861_REV -> H2O + D-alanyl-D-alanine in the cytosol. Hydrolysis of Alanylalanine (reversible) (No2), encoded by Cndp2.
- 8.3417e-09 prot_Q9D1A2 + pmet_MA-R06861 -> 2 alanine in the cytosol. Hydrolysis of Alanylalanine (No2), encoded by Cndp2.
- fatty acid-ligands + PPARA -> pmet_MA-R00024 in the nucleus. (arm), encoded by Ankrd1 or Carm1 or Chd9 or Fabp1 or Fhl2 or Grhl1 or Helz2 or Med1 or Ncoa1 or Ncoa6 or Nr1d1 or Ppara or Rora or Rxra or Sin3b or Smarcd3 or Tgs1 or (Ncor1 and Sin3a) or (Ncor2 and Sin3a) or (Crebbp and Ncoa2 and Ncoa3) or (Hdac3 and Ncor1 and Ncor2 and Tbl1x and Tbl1xr1).
- pmet_MA-R00024 [nucleus] + 2.3148e-05 prot_Q9CR42 [cytosol] -> activation-ppara [nucleus]. (No1), encoded by Ankrd1.
- 0.007716 prot_Q9WVG6 [cytosol] + pmet_MA-R00024 [nucleus] -> activation-ppara [nucleus]. (No2), encoded by Carm1.
- pmet_MA-R00024 [nucleus] + 6.598e-06 prot_Q8BYH8 [cytosol] -> activation-ppara [nucleus]. (No3), encoded by Chd9.
- pmet_MA-R00024 [nucleus] + 2.3148e-05 prot_P12710 [cytosol] -> activation-ppara [nucleus]. (No4), encoded by Fabp1.
- pmet_MA-R00024 [nucleus] + 2.3148e-05 prot_O70433 [cytosol] -> activation-ppara [nucleus]. (No5), encoded by Fhl2.
- pmet_MA-R00024 [nucleus] + 2.3148e-05 prot_Q921D9 [cytosol] -> activation-ppara [nucleus]. (No6), encoded by Grhl1.
- pmet_MA-R00024 [nucleus] + 6.598e-06 prot_E9QAM5 [cytosol] -> activation-ppara [nucleus]. (No7), encoded by Helz2.
- pmet_MA-R00024 [nucleus] + 2.3148e-05 prot_Q925J9 [cytosol] -> activation-ppara [nucleus]. (No8), encoded by Med1.
- pmet_MA-R00024 [nucleus] + 2.3148e-05 prot_P70365 [cytosol] -> activation-ppara [nucleus]. (No9), encoded by Ncoa1.
- pmet_MA-R00024 [nucleus] + 2.3148e-05 prot_Q9JL19 [cytosol] -> activation-ppara [nucleus]. (No10), encoded by Ncoa6.
- pmet_MA-R00024 [nucleus] + 2.3148e-05 prot_Q3UV55 [cytosol] -> activation-ppara [nucleus]. (No11), encoded by Nr1d1.
- pmet_MA-R00024 [nucleus] + 2.3148e-05 prot_P23204 [cytosol] -> activation-ppara [nucleus]. (No12), encoded by Ppara.
- pmet_MA-R00024 [nucleus] + 2.3148e-05 prot_P51448 [cytosol] -> activation-ppara [nucleus]. (No13), encoded by Rora.
- pmet_MA-R00024 [nucleus] + 2.3148e-05 prot_P28700 [cytosol] -> activation-ppara [nucleus]. (No14), encoded by Rxra.
- pmet_MA-R00024 [nucleus] + 2.3148e-05 prot_Q62141 [cytosol] -> activation-ppara [nucleus]. (No15), encoded by Sin3b.
- pmet_MA-R00024 [nucleus] + 2.3148e-05 prot_Q6P9Z1 [cytosol] -> activation-ppara [nucleus]. (No16), encoded by Smarcd3.
- 0.011574 prot_Q923W1 [cytosol] + pmet_MA-R00024 [nucleus] -> activation-ppara [nucleus]. (No17), encoded by Tgs1.
- pmet_MA-R00024 [nucleus] + 2.3148e-05 prot_Q60520 [cytosol] + 2.3148e-05 prot_Q60974 [cytosol] -> activation-ppara [nucleus]. (No18), encoded by Ncor1 and Sin3a.
- pmet_MA-R00024 [nucleus] + 2.3148e-05 prot_Q60520 [cytosol] + 2.3148e-05 prot_Q9WU42 [cytosol] -> activation-ppara [nucleus]. (No19), encoded by Ncor2 and Sin3a.
- pmet_MA-R00024 [nucleus] + 2.3148e-05 prot_O09000 [cytosol] + 2.3148e-05 prot_P45481 [cytosol] + 2.3148e-05 prot_Q61026 [cytosol] -> activation-ppara [nucleus]. (No20), encoded by Crebbp and Ncoa2 and Ncoa3.
- pmet_MA-R00024 [nucleus] + 0.00023148 prot_Q60974 [cytosol] + 0.00023148 prot_Q9WU42 [cytosol] + 0.00023148 prot_O88895 [cytosol] + 0.00023148 prot_Q8BHJ5 [cytosol] + 0.00023148 prot_Q9QXE7 [cytosol] -> activation-ppara [nucleus]. (No21), encoded by Hdac3 and Ncor1 and Ncor2 and Tbl1x and Tbl1xr1.
- cocaine + H2O -> pmet_MA-R08643 in the cytosol. (arm), encoded by Ces1d or Ces2h or Ces3b or Ces5a.
- pmet_MA-R08643 + 1.2077e-06 prot_Q8VCT4 -> benzoate + ecgonine-methyl ester + H+ in the cytosol. (No1), encoded by Ces1d.
- pmet_MA-R08643 + 1.2077e-06 prot_Q8VCU1 -> benzoate + ecgonine-methyl ester + H+ in the cytosol. (No2), encoded by Ces3b.
- pmet_MA-R08643 + 1.2077e-06 prot_Q6AW46 -> benzoate + ecgonine-methyl ester + H+ in the cytosol. (No3), encoded by Ces5a.
- dextrin + H2O -> pmet_MA-R09464 in the cytosol. (arm), encoded by Eif4ebp3 or Kansl3 or Mgam or Prrt2 or Sap130 or Setd5 or Sis.
- pmet_MA-R09464 + 0.011574 prot_Q80VV3 -> dextrin(n-1) + glucose in the cytosol. (No1), encoded by Eif4ebp3.
- pmet_MA-R09464 + 0.011574 prot_A2RSY1 -> dextrin(n-1) + glucose in the cytosol. (No2), encoded by Kansl3.
- pmet_MA-R09464 + 0.011574 prot_E9PUL5 -> dextrin(n-1) + glucose in the cytosol. (No3), encoded by Prrt2.
- pmet_MA-R09464 + 0.011574 prot_Q8BIH0 -> dextrin(n-1) + glucose in the cytosol. (No4), encoded by Sap130.
- pmet_MA-R09464 + 0.011574 prot_Q5XJV7 -> dextrin(n-1) + glucose in the cytosol. (No5), encoded by Setd5.
- 0.011574 prot_P31240 + pmet_MA-R09464 -> dextrin(n-1) + glucose in the cytosol. (No6), encoded by Sis.
- H2O + neurotensin + 5.5556e-05 prot_Q91YP2 -> neurotensin 1-10 + neurotensin 11-13 in the cytosol. (No1), encoded by Nln.
- dynorphin A-(1-8) + H2O + 1.5518e-06 prot_Q8C1A5 -> dynorphin A-(1-5) + dynorphin A-(6-8) in the cytosol. (No1), encoded by Thop1.
- 2,3-cyclic-UMP + H2O + 2.9551e-07 prot_P16330 -> 3-UMP + H+ in the cytosol. (No1), encoded by Cnp.
- H2O + neuromedin B + 6.6677e-06 prot_O89023 -> neuromedin B(1-3) + neuromedin B(4-10) in the cytosol. (No1), encoded by Tpp1.
- H2O + neuromedin N -> pmet_MA-R09473 in the cytosol. (arm), encoded by Cpa1 or Cpa2 or Cpa3 or Cpa5 or Cpa6.
- pmet_MA-R09473 + 2.7778e-07 prot_Q7TPZ8 -> leucine + neuromedin N(1-4) in the cytosol. (No1), encoded by Cpa1.
- pmet_MA-R09473 + 2.8666e-06 prot_Q504N0 -> leucine + neuromedin N(1-4) in the cytosol. (No2), encoded by Cpa2.
- pmet_MA-R09473 + 2.7778e-07 prot_P15089 -> leucine + neuromedin N(1-4) in the cytosol. (No3), encoded by Cpa3.
- pmet_MA-R09473 + 4.0611e-08 prot_Q8R4H4 -> leucine + neuromedin N(1-4) in the cytosol. (No4), encoded by Cpa5.
- pmet_MA-R09473 + 4.0611e-08 prot_Q5U901 -> leucine + neuromedin N(1-4) in the cytosol. (No5), encoded by Cpa6.
- hippurate + SAM -> pmet_MA-R09474 in the cytosol. (arm), encoded by Comt or Tomt.
- 0.00028058 prot_O88587 + pmet_MA-R09474 -> H+ + O-methylhippurate + SAH in the cytosol. (No1), encoded by Comt.
- 0.00028058 prot_A1Y9I9 + pmet_MA-R09474 -> H+ + O-methylhippurate + SAH in the cytosol. (No2), encoded by Tomt.
- 2 H2O + somatostatin + 1.5097e-05 prot_P15947 -> alanine + glycine + somatostatin fragment 3-14 in the cytosol. (No1), encoded by Klk1.
- H2O + TRH + 7.2527e-06 prot_Q8K093 -> 5-oxoproline + histidyl-prolinamide in the cytosol. (No1), encoded by Trhde.
- H2O + N-acetyl-seryl-aspartyl-lysyl-proline + 8.3417e-09 prot_P09470 -> lysyl-proline + N-acetyl-seryl-aspartate in the cytosol. (No1), encoded by Ace.
- beta-casomorphin + H2O + 4.0611e-08 prot_Q8R0I0 -> beta-casomorphin (1-6) + isoleucine in the cytosol. (No1), encoded by Ace2.
- H2O + neocasomorphin + 4.0611e-08 prot_Q8R0I0 -> isoleucine + neocasomorphin (1-5) in the cytosol. (No1), encoded by Ace2.
- apelin-13 + H2O + 4.0611e-08 prot_Q8R0I0 -> apelin-(1-12) + phenylalanine in the cytosol. (No1), encoded by Ace2.
- 2 H2O + kinetensin + 9.7809e-05 prot_P21844 -> kinetensin 1-7 + leucine + phenylalanine in the cytosol. (No1), encoded by Cma1.
- H2O + kinetensin -> pmet_MA-R09482 in the cytosol. (arm), encoded by Cpa1 or Cpa2 or Cpa3 or Cpa5 or Cpa6.
- 2.7778e-07 prot_Q7TPZ8 + pmet_MA-R09482 -> kinetensin 1-8 + leucine in the cytosol. (No1), encoded by Cpa1.
- 2.8666e-06 prot_Q504N0 + pmet_MA-R09482 -> kinetensin 1-8 + leucine in the cytosol. (No2), encoded by Cpa2.
- 2.7778e-07 prot_P15089 + pmet_MA-R09482 -> kinetensin 1-8 + leucine in the cytosol. (No3), encoded by Cpa3.
- 4.0611e-08 prot_Q8R4H4 + pmet_MA-R09482 -> kinetensin 1-8 + leucine in the cytosol. (No4), encoded by Cpa5.
- 4.0611e-08 prot_Q5U901 + pmet_MA-R09482 -> kinetensin 1-8 + leucine in the cytosol. (No5), encoded by Cpa6.
- 2 H2O + kinetensin -> pmet_MA-R09483 in the extracellular. (arm), encoded by Tpsab1 or Tpsb2.
- pmet_MA-R09483 [extracellular] + 4.5687e-05 prot_Q02844 [cytosol] -> kinetensin 1-3 [extracellular] + kinetensin 4-8 [extracellular] + leucine [extracellular]. (No1), encoded by Tpsab1.
- pmet_MA-R09483 [extracellular] + 4.5687e-05 prot_P21845 [cytosol] -> kinetensin 1-3 [extracellular] + kinetensin 4-8 [extracellular] + leucine [extracellular]. (No2), encoded by Tpsb2.
- H2O + P1,P4-bis(5-guanosyl)-tetraphosphate + 1.2077e-05 prot_P56380 -> GMP + GTP + 2 H+ in the cytosol. (No1), encoded by Nudt2.
- chitin + H2O -> pmet_MA-R09485 in the cytosol. (arm), encoded by Chia1 or Chil1 or Chit1 or Mansc1.
- 8.7352e-06 prot_Q91XA9 + pmet_MA-R09485 -> chitin(n-1) + N-acetylglucosamine in the cytosol. (No1), encoded by Chia1.
- glycoprotein-phospho-D-mannose + N-acetylglucosamine + 2.9551e-07 prot_Q8BJ48 -> glycoprotein-N-acetyl-D-glucosaminyl-phospho-D-mannose + H2O in the cytosol. (reversible) (No1), encoded by Nagpa.
- glycoprotein-N-acetyl-D-glucosaminyl-phospho-D-mannose + H2O + 2.9551e-07 prot_Q8BJ48 -> glycoprotein-phospho-D-mannose + N-acetylglucosamine in the cytosol. (No1), encoded by Nagpa.
- 8.7352e-06 prot_Q61362 + pmet_MA-R09485 -> chitin(n-1) + N-acetylglucosamine in the cytosol. (No2), encoded by Chil1.
- 8.7352e-06 prot_Q9D7Q1 + pmet_MA-R09485 -> chitin(n-1) + N-acetylglucosamine in the cytosol. (No3), encoded by Chit1.
- 8.7352e-06 prot_Q9CR33 + pmet_MA-R09485 -> chitin(n-1) + N-acetylglucosamine in the cytosol. (No4), encoded by Mansc1.
- H2O + ubiquitin C terminal thiolester -> pmet_MA-R09490 in the cytosol. (arm), encoded by Cyld or Otud5 or Pan2 or Stambp or Stambpl1 or Usp1 or Usp10 or Usp11 or Usp12 or Usp13 or Usp14 or Usp15 or Usp16 or Usp17la or Usp17lb or Usp17ld or Usp18 or Usp19 or Usp2 or Usp20 or Usp21 or Usp22 or Usp24 or Usp25 or Usp26 or Usp27x or Usp28 or Usp29 or Usp3 or Usp30 or Usp31 or Usp32 or Usp33 or Usp34 or Usp35 or Usp36 or Usp37 or Usp38 or Usp4 or Usp40 or Usp42 or Usp43 or Usp44 or Usp45 or Usp46 or Usp47 or Usp48 or Usp49 or Usp5 or Usp51 or Usp7 or Usp8 or Usp9x or Usp9y.
- pmet_MA-R09490 + 0.013889 prot_Q80TQ2 -> H+ + thiol + ubiquitin in the cytosol. (No1), encoded by Cyld.
- L-lysine + ATP + ubiquitin -> pmet_MA-R09491 in the cytosol. (arm), encoded by (Rnf20 and Rnf40) or (Sae1 and Uba2) or (Ring1 and Rnf2) or Amfr or Bard1 or Birc6 or Brap or Cbl or Cblb or Cblc or Cbll1 or Ccnb1ip1 or Cdc34 or Chfr or Cnot4 or Cop1 or Dzip3 or Fancl or Gm10705 or Hace1 or Hectd1 or Hectd2 or Hectd3 or Hecw1 or Hecw2 or Herc1 or Herc2 or Herc3 or Herc4 or Hltf or Huwe1 or Itch or Lrsam1 or Marchf1 or Marchf10 or Marchf11 or Marchf2 or Marchf3 or Marchf4 or Marchf5 or Marchf6 or Marchf7 or Marchf8 or Marchf9 or Mdm2 or Mgrn1 or Mib1 or Mib2 or Mid1 or Mkrn1 or Mkrn2 or Mkrn3 or Mul1 or Mycbp2 or Mylip or Nedd4 or Nedd4l or Neurl1a or Neurl1b or Nhlrc1 or Nrf1 or Pja1 or Pja2 or Prkn or Rad18 or Rag1 or Rbbp6 or Rchy1 or Rfwd3 or Rnf103 or Rnf115 or Rnf123 or Rnf125 or Rnf126 or Rnf128 or Rnf13 or Rnf130 or Rnf133 or Rnf138 or Rnf139 or Rnf14 or Rnf144a or Rnf144b or Rnf146 or Rnf149 or Rnf152 or Rnf167 or Rnf180 or Rnf182 or Rnf185 or Rnf187 or Rnf19a or Rnf19b or Rnf216 or Rnf217 or Rnf25 or Rnf31 or Rnf41 or Rnf5 or Rnf8 or Sh3rf1 or Sh3rf2 or Sh3rf3 or Shprh or Siah1a or Siah2 or Smurf1 or Smurf2 or Stub1 or Syvn1 or Topors or Traf7 or Trim12c or Trim32 or Trim33 or Trim63 or Trim65 or Trip12 or Ttc3 or Uba1 or Uba3 or Uba6 or Uba7 or Ube2a or Ube2b or Ube2c or Ube2d1 or Ube2d2a or Ube2d3 or Ube2dnl1 or Ube2dnl2 or Ube2e1 or Ube2e2 or Ube2e3 or Ube2f or Ube2g1 or Ube2g2 or Ube2h or Ube2i or Ube2j1 or Ube2j2 or Ube2k or Ube2l6 or Ube2m or Ube2n or Ube2o or Ube2q1 or Ube2q2 or Ube2ql1 or Ube2r2 or Ube2s or Ube2t or Ube2u or Ube2w or Ube2z or Ube3a or Ube3b or Ube3c or Ube4a or Ube4b or Ubr1 or Ubr2 or Ubr3 or Ubr4 or Ubr5 or Ubr7 or Uhrf1 or Uhrf2 or Wwp1 or Wwp2 or Znrf1 or Znrf2 or Zswim2.
- pmet_MA-R09491 + 4.085e-06 prot_Q3U319 + 4.085e-06 prot_Q5DTM8 -> N-ubiquityllysine + AMP + PPi in the cytosol. (No1), encoded by Rnf20 and Rnf40.
- pmet_MA-R09491 + 4.085e-06 prot_Q9R1T2 + 4.085e-06 prot_Q9Z1F9 -> N-ubiquityllysine + AMP + PPi in the cytosol. (No2), encoded by Sae1 and Uba2.
- pmet_MA-R09491 + 4.085e-06 prot_O35730 + 4.085e-06 prot_Q9CQJ4 -> N-ubiquityllysine + AMP + PPi in the cytosol. (No3), encoded by Ring1 and Rnf2.
- pmet_MA-R09491 + 4.085e-06 prot_Q9R049 -> N-ubiquityllysine + AMP + PPi in the cytosol. (No4), encoded by Amfr.
- pmet_MA-R09491 + 4.085e-06 prot_O70445 -> N-ubiquityllysine + AMP + PPi in the cytosol. (No5), encoded by Bard1.
- pmet_MA-R09491 + 4.085e-06 prot_O88738 -> N-ubiquityllysine + AMP + PPi in the cytosol. (No6), encoded by Birc6.
- pmet_MA-R09491 + 4.085e-06 prot_Q99MP8 -> N-ubiquityllysine + AMP + PPi in the cytosol. (No7), encoded by Brap.
- pmet_MA-R09491 + 4.085e-06 prot_P22682 -> N-ubiquityllysine + AMP + PPi in the cytosol. (No8), encoded by Cbl.
- pmet_MA-R09491 + 4.085e-06 prot_Q3TTA7 -> N-ubiquityllysine + AMP + PPi in the cytosol. (No9), encoded by Cblb.
- pmet_MA-R09491 + 4.085e-06 prot_Q80XL1 -> N-ubiquityllysine + AMP + PPi in the cytosol. (No10), encoded by Cblc.
- pmet_MA-R09491 + 4.085e-06 prot_Q9JIY2 -> N-ubiquityllysine + AMP + PPi in the cytosol. (No11), encoded by Cbll1.
- pmet_MA-R09491 + 4.085e-06 prot_D3Z3K2 -> N-ubiquityllysine + AMP + PPi in the cytosol. (No12), encoded by Ccnb1ip1.
- pmet_MA-R09491 + 8.1699e-05 prot_Q8CFI2 -> N-ubiquityllysine + AMP + PPi in the cytosol. (No13), encoded by Cdc34.
- pmet_MA-R09491 + 4.085e-06 prot_Q810L3 -> N-ubiquityllysine + AMP + PPi in the cytosol. (No14), encoded by Chfr.
- pmet_MA-R09491 + 4.085e-06 prot_Q8BT14 -> N-ubiquityllysine + AMP + PPi in the cytosol. (No15), encoded by Cnot4.
- pmet_MA-R09491 + 4.085e-06 prot_Q9R1A8 -> N-ubiquityllysine + AMP + PPi in the cytosol. (No16), encoded by Cop1.
- pmet_MA-R09491 + 4.085e-06 prot_Q7TPV2 -> N-ubiquityllysine + AMP + PPi in the cytosol. (No17), encoded by Dzip3.
- pmet_MA-R09491 + 4.085e-06 prot_Q9CR14 -> N-ubiquityllysine + AMP + PPi in the cytosol. (No18), encoded by Fancl.
- pmet_MA-R09491 + 4.085e-06 prot_Q3U0D9 -> N-ubiquityllysine + AMP + PPi in the cytosol. (No19), encoded by Hace1.
- pmet_MA-R09491 + 4.085e-06 prot_Q69ZR2 -> N-ubiquityllysine + AMP + PPi in the cytosol. (No20), encoded by Hectd1.
- pmet_MA-R09491 + 4.085e-06 prot_Q8CDU6 -> N-ubiquityllysine + AMP + PPi in the cytosol. (No21), encoded by Hectd2.
- pmet_MA-R09491 + 4.085e-06 prot_Q3U487 -> N-ubiquityllysine + AMP + PPi in the cytosol. (No22), encoded by Hectd3.
- pmet_MA-R09491 + 4.085e-06 prot_Q8K4P8 -> N-ubiquityllysine + AMP + PPi in the cytosol. (No23), encoded by Hecw1.
- pmet_MA-R09491 + 4.085e-06 prot_Q6I6G8 -> N-ubiquityllysine + AMP + PPi in the cytosol. (No24), encoded by Hecw2.
- pmet_MA-R09491 + 4.085e-06 prot_Q4U2R1 -> N-ubiquityllysine + AMP + PPi in the cytosol. (No25), no gene assigned.
- pmet_MA-R09491 + 4.085e-06 prot_Q6PAV2 -> N-ubiquityllysine + AMP + PPi in the cytosol. (No26), encoded by Herc2.
- pmet_MA-R09491 + 6.598e-06 prot_Q6PCN7 -> N-ubiquityllysine + AMP + PPi in the cytosol. (No27), no gene assigned.
- pmet_MA-R09491 + 4.085e-06 prot_Q7TMY8 -> N-ubiquityllysine + AMP + PPi in the cytosol. (No28), encoded by Herc4.
- pmet_MA-R09491 + 4.085e-06 prot_Q8C863 -> N-ubiquityllysine + AMP + PPi in the cytosol. (No29), encoded by Hltf.
- pmet_MA-R09491 + 4.085e-06 prot_Q80ZI6 -> N-ubiquityllysine + AMP + PPi in the cytosol. (No30), encoded by Huwe1.
- pmet_MA-R09491 + 4.085e-06 prot_Q6NZQ8 -> N-ubiquityllysine + AMP + PPi in the cytosol. (No31), encoded by Itch.
- pmet_MA-R09491 + 4.085e-06 prot_Q8CBH7 -> N-ubiquityllysine + AMP + PPi in the cytosol. (No32), encoded by Lrsam1.
- pmet_MA-R09491 + 4.085e-06 prot_Q99M02 -> N-ubiquityllysine + AMP + PPi in the cytosol. (No33), encoded by Marchf1.
- pmet_MA-R09491 + 4.085e-06 prot_Q8BRX9 -> N-ubiquityllysine + AMP + PPi in the cytosol. (No34), no gene assigned.
- pmet_MA-R09491 + 4.085e-06 prot_Q80TE3 -> N-ubiquityllysine + AMP + PPi in the cytosol. (No35), encoded by Marchf11.
- pmet_MA-R09491 + 4.085e-06 prot_Q3KNM2 -> N-ubiquityllysine + AMP + PPi in the cytosol. (No36), encoded by Marchf2.
- pmet_MA-R09491 + 4.085e-06 prot_Q6ZQ89 -> N-ubiquityllysine + AMP + PPi in the cytosol. (No37), encoded by Marchf3.
- pmet_MA-R09491 + 4.085e-06 prot_Q9WV66 -> N-ubiquityllysine + AMP + PPi in the cytosol. (No38), encoded by Marchf4.
- pmet_MA-R09491 + 4.085e-06 prot_Q9DBD2 -> N-ubiquityllysine + AMP + PPi in the cytosol. (No39), encoded by Marchf5.
- pmet_MA-R09491 + 4.085e-06 prot_Q3TZ87 -> N-ubiquityllysine + AMP + PPi in the cytosol. (No40), encoded by Marchf6.
- pmet_MA-R09491 + 4.085e-06 prot_P23804 -> N-ubiquityllysine + AMP + PPi in the cytosol. (No41), encoded by Marchf7.
- pmet_MA-R09491 + 4.085e-06 prot_Q9D074 -> N-ubiquityllysine + AMP + PPi in the cytosol. (No42), encoded by Marchf8.
- pmet_MA-R09491 + 4.085e-06 prot_Q80SY4 -> N-ubiquityllysine + AMP + PPi in the cytosol. (No43), encoded by Marchf9.
- pmet_MA-R09491 + 4.085e-06 prot_Q8R516 -> N-ubiquityllysine + AMP + PPi in the cytosol. (No44), encoded by Mdm2.
- pmet_MA-R09491 + 4.085e-06 prot_O70583 -> N-ubiquityllysine + AMP + PPi in the cytosol. (No45), encoded by Mgrn1.
- pmet_MA-R09491 + 4.085e-06 prot_Q9QXP6 -> N-ubiquityllysine + AMP + PPi in the cytosol. (No46), encoded by Mib1.
- pmet_MA-R09491 + 4.085e-06 prot_Q9ERV1 -> N-ubiquityllysine + AMP + PPi in the cytosol. (No47), encoded by Mib2.
- pmet_MA-R09491 + 4.085e-06 prot_Q60764 -> N-ubiquityllysine + AMP + PPi in the cytosol. (No48), encoded by Mid1.
- pmet_MA-R09491 + 4.085e-06 prot_Q8VCM5 -> N-ubiquityllysine + AMP + PPi in the cytosol. (No49), encoded by Mkrn1.
- pmet_MA-R09491 + 4.085e-06 prot_Q7TPH6 -> N-ubiquityllysine + AMP + PPi in the cytosol. (No50), encoded by Mkrn2.
- pmet_MA-R09490 + 0.013889 prot_Q3U2S4 -> H+ + thiol + ubiquitin in the cytosol. (No2), encoded by Otud5.
- 0.00092593 prot_Q9ERI6 + pmet_MA-R09490 -> H+ + thiol + ubiquitin in the cytosol. (No3), encoded by Pan2.
- pmet_MA-R09490 + 4.2088e-05 prot_Q9CQ26 -> H+ + thiol + ubiquitin in the cytosol. (No4), encoded by Stambp.
- pmet_MA-R09490 + 4.2088e-05 prot_Q76N33 -> H+ + thiol + ubiquitin in the cytosol. (No5), encoded by Stambpl1.
- pmet_MA-R09490 + 0.013889 prot_Q8BJQ2 -> H+ + thiol + ubiquitin in the cytosol. (No6), encoded by Usp1.
- pmet_MA-R09490 + 0.013889 prot_P52479 -> H+ + thiol + ubiquitin in the cytosol. (No7), encoded by Usp10.
- pmet_MA-R09490 + 0.013889 prot_Q99K46 -> H+ + thiol + ubiquitin in the cytosol. (No8), encoded by Usp11.
- pmet_MA-R09490 + 0.013889 prot_Q9D9M2 -> H+ + thiol + ubiquitin in the cytosol. (No9), encoded by Usp12.
- pmet_MA-R09490 + 0.013889 prot_Q5BKP2 -> H+ + thiol + ubiquitin in the cytosol. (No10), encoded by Usp13.
- pmet_MA-R09490 + 0.013889 prot_Q9JMA1 -> H+ + thiol + ubiquitin in the cytosol. (No11), encoded by Usp14.
- pmet_MA-R09490 + 0.013889 prot_Q8R5H1 -> H+ + thiol + ubiquitin in the cytosol. (No12), encoded by Usp15.
- pmet_MA-R09490 + 0.013889 prot_Q99LG0 -> H+ + thiol + ubiquitin in the cytosol. (No13), encoded by Usp16.
- pmet_MA-R09490 + 0.013889 prot_Q61068 -> H+ + thiol + ubiquitin in the cytosol. (No14), encoded by Usp17la.
- pmet_MA-R09490 + 0.013889 prot_E9Q9U0 -> H+ + thiol + ubiquitin in the cytosol. (No15), encoded by Usp17lb.
- pmet_MA-R09490 + 0.013889 prot_G5E8G2 -> H+ + thiol + ubiquitin in the cytosol. (No16), encoded by Usp17ld.
- pmet_MA-R09490 + 4.2088e-05 prot_Q9WTV6 -> H+ + thiol + ubiquitin in the cytosol. (No17), encoded by Usp18.
- pmet_MA-R09490 + 0.013889 prot_Q3UJD6 -> H+ + thiol + ubiquitin in the cytosol. (No18), encoded by Usp19.
- pmet_MA-R09490 + 0.013889 prot_O88623 -> H+ + thiol + ubiquitin in the cytosol. (No19), encoded by Usp2.
- pmet_MA-R09490 + 0.013889 prot_Q8C6M1 -> H+ + thiol + ubiquitin in the cytosol. (No20), encoded by Usp20.
- pmet_MA-R09490 + 0.013889 prot_Q9QZL6 -> H+ + thiol + ubiquitin in the cytosol. (No21), encoded by Usp21.
- pmet_MA-R09490 + 0.013889 prot_Q5DU02 -> H+ + thiol + ubiquitin in the cytosol. (No22), encoded by Usp22.
- pmet_MA-R09490 + 0.013889 prot_B1AY13 -> H+ + thiol + ubiquitin in the cytosol. (No23), encoded by Usp24.
- pmet_MA-R09490 + 0.013889 prot_P57080 -> H+ + thiol + ubiquitin in the cytosol. (No24), encoded by Usp25.
- pmet_MA-R09490 + 0.013889 prot_Q99MX1 -> H+ + thiol + ubiquitin in the cytosol. (No25), encoded by Usp26.
- pmet_MA-R09490 + 0.013889 prot_Q8CEG8 -> H+ + thiol + ubiquitin in the cytosol. (No26), encoded by Usp27x.
- pmet_MA-R09490 + 0.013889 prot_Q5I043 -> H+ + thiol + ubiquitin in the cytosol. (No27), encoded by Usp28.
- pmet_MA-R09490 + 0.013889 prot_Q9ES63 -> H+ + thiol + ubiquitin in the cytosol. (No28), encoded by Usp29.
- pmet_MA-R09490 + 0.013889 prot_Q91W36 -> H+ + thiol + ubiquitin in the cytosol. (No29), encoded by Usp3.
- pmet_MA-R09490 + 0.013889 prot_Q3UN04 -> H+ + thiol + ubiquitin in the cytosol. (No30), encoded by Usp30.
- pmet_MA-R09490 + 0.013889 prot_Q8R5K2 -> H+ + thiol + ubiquitin in the cytosol. (No31), no gene assigned.
- pmet_MA-R09490 + 0.013889 prot_Q6ZQ93 -> H+ + thiol + ubiquitin in the cytosol. (No32), encoded by Usp33.
- pmet_MA-R09490 + 0.013889 prot_B1AQJ2 -> H+ + thiol + ubiquitin in the cytosol. (No33), encoded by Usp34.
- pmet_MA-R09490 + 0.013889 prot_Q8C0R0 -> H+ + thiol + ubiquitin in the cytosol. (No34), no gene assigned.
- pmet_MA-R09490 + 0.013889 prot_Q8BW70 -> H+ + thiol + ubiquitin in the cytosol. (No35), encoded by Usp36.
- pmet_MA-R09490 + 0.013889 prot_P35123 -> H+ + thiol + ubiquitin in the cytosol. (No36), encoded by Usp37.
- pmet_MA-R09490 + 0.013889 prot_Q8BWR4 -> H+ + thiol + ubiquitin in the cytosol. (No37), encoded by Usp38.
- pmet_MA-R09490 + 0.013889 prot_B2RQC2 -> H+ + thiol + ubiquitin in the cytosol. (No38), encoded by Usp4.
- pmet_MA-R09490 + 0.013889 prot_Q8BUM9 -> H+ + thiol + ubiquitin in the cytosol. (No39), encoded by Usp40.
- pmet_MA-R09490 + 0.013889 prot_Q8C2S0 -> H+ + thiol + ubiquitin in the cytosol. (No40), encoded by Usp42.
- pmet_MA-R09490 + 0.013889 prot_Q8K387 -> H+ + thiol + ubiquitin in the cytosol. (No41), encoded by Usp43.
- pmet_MA-R09490 + 0.013889 prot_P62069 -> H+ + thiol + ubiquitin in the cytosol. (No42), encoded by Usp44.
- pmet_MA-R09490 + 0.013889 prot_Q8BY87 -> H+ + thiol + ubiquitin in the cytosol. (No43), encoded by Usp45.
- pmet_MA-R09490 + 0.013889 prot_Q3V0C5 -> H+ + thiol + ubiquitin in the cytosol. (No44), encoded by Usp46.
- pmet_MA-R09490 + 0.013889 prot_Q6P9L4 -> H+ + thiol + ubiquitin in the cytosol. (No45), encoded by Usp47.
- pmet_MA-R09490 + 0.013889 prot_P56399 -> H+ + thiol + ubiquitin in the cytosol. (No46), encoded by Usp48.
- pmet_MA-R09490 + 0.013889 prot_B1AY15 -> H+ + thiol + ubiquitin in the cytosol. (No47), encoded by Usp49.
- pmet_MA-R09490 + 0.013889 prot_Q6A4J8 -> H+ + thiol + ubiquitin in the cytosol. (No48), encoded by Usp5.
- pmet_MA-R09490 + 0.013889 prot_Q80U87 -> H+ + thiol + ubiquitin in the cytosol. (No49), encoded by Usp51.
- pmet_MA-R09490 + 0.013889 prot_P70398 -> H+ + thiol + ubiquitin in the cytosol. (No50), encoded by Usp7.
- L-glutamine + alkylamine -> pmet_MA-R09496 in the cytosol. (arm), encoded by F13a1 or F13b or Tgm1 or Tgm2 or Tgm3 or Tgm4 or Tgm5 or Tgm6 or Tgm7.
- pmet_MA-R09496 + 1.5873e-06 prot_Q8BH61 -> N5-alkylglutamine + NH4+ in the cytosol. (No1), encoded by F13a1.
- pmet_MA-R09496 + 1.5873e-06 prot_Q07968 -> N5-alkylglutamine + NH4+ in the cytosol. (No2), encoded by F13b.
- pmet_MA-R09496 + 1.5873e-06 prot_Q9JLF6 -> N5-alkylglutamine + NH4+ in the cytosol. (No3), encoded by Tgm1.
- pmet_MA-R09496 + 1.5873e-06 prot_P21981 -> N5-alkylglutamine + NH4+ in the cytosol. (No4), encoded by Tgm2.
- pmet_MA-R09496 + 1.5873e-06 prot_Q08189 -> N5-alkylglutamine + NH4+ in the cytosol. (No5), encoded by Tgm3.
- pmet_MA-R09496 + 1.5873e-06 prot_Q8BZH1 -> N5-alkylglutamine + NH4+ in the cytosol. (No6), encoded by Tgm4.
- pmet_MA-R09496 + 1.5873e-06 prot_Q9D7I9 -> N5-alkylglutamine + NH4+ in the cytosol. (No7), encoded by Tgm5.
- apppA + H2O + 6.3131e-05 prot_O89106 -> ADP + AMP + 2 H+ in the cytosol. (No1), encoded by Fhit.
- H2O + S-palmitoylprotein -> pmet_MA-R09499 in the cytosol. (arm), encoded by Egfl8 or Ppt1 or Ppt2.
- 6.1728e-07 prot_Q6GUQ1 + pmet_MA-R09499 -> L-cysteine + H+ + palmitate in the cytosol. (No1), encoded by Egfl8.
- L-cysteine + DNA containing 6-O-methylguanine + 0.011574 prot_P26187 -> S-methyl-L-cysteine + DNA containing guanine in the cytosol. (No1), encoded by Mgmt.
- S-methyl-L-cysteine + DNA containing guanine + 0.011574 prot_P26187 -> L-cysteine + DNA containing 6-O-methylguanine in the cytosol. (reversible) (No1), encoded by Mgmt.
- 6.1728e-07 prot_O88531 + pmet_MA-R09499 -> L-cysteine + H+ + palmitate in the cytosol. (No2), encoded by Ppt1.
- 6.1728e-07 prot_O35448 + pmet_MA-R09499 -> L-cysteine + H+ + palmitate in the cytosol. (No3), encoded by Ppt2.
- H2O + oxytocin + 5.9102e-05 prot_Q9QUR6 -> glycinamide + H+ + oxytocin 1-8 in the cytosol. (No1), encoded by Prep.
- ATP + rhodopsin + 0.00023148 prot_Q9WVL4 -> ADP + phosphorhodopsin in the cytosol. (No1), encoded by Grk1.
- 3-phosphopolynucleotide + H2O + 0.00066138 prot_Q9JLV6 -> Pi + polynucleotide in the cytosol. (No1), encoded by Pnkp.
- 5-phosphopolynucleotide + H2O + 1.7921e-05 prot_O55236 -> Pi + polynucleotide in the cytosol. (No1), encoded by Rngtt.
- H2O + NG,NG-dimethyl-L-arginine -> pmet_MA-R09513 in the cytosol. (arm), encoded by Ddah1 or Ddah2.
- pmet_MA-R09513 + 0.00081699 prot_Q9CWS0 -> citrulline + dimethylamine in the cytosol. (No1), encoded by Ddah1.
- pmet_MA-R09513 + 0.00081699 prot_Q99LD8 -> citrulline + dimethylamine in the cytosol. (No2), encoded by Ddah2.
- NADPH + O2 + trimethylamine -> pmet_MA-R09514 in the cytosol. (arm), encoded by Fmo1 or Fmo2 or Fmo3 or Fmo4 or Fmo5.
- 1.177e-05 prot_P50285 + pmet_MA-R09514 -> H2O + NADP+ + trimethylamine-N-oxide in the cytosol. (No1), encoded by Fmo1.
- 1.177e-05 prot_Q8K2I3 + pmet_MA-R09514 -> H2O + NADP+ + trimethylamine-N-oxide in the cytosol. (No2), encoded by Fmo2.
- 1.177e-05 prot_P97501 + pmet_MA-R09514 -> H2O + NADP+ + trimethylamine-N-oxide in the cytosol. (No3), encoded by Fmo3.
- 1.177e-05 prot_Q8VHG0 + pmet_MA-R09514 -> H2O + NADP+ + trimethylamine-N-oxide in the cytosol. (No4), encoded by Fmo4.
- 8.4175e-06 prot_P97872 + pmet_MA-R09514 -> H2O + NADP+ + trimethylamine-N-oxide in the cytosol. (No5), encoded by Fmo5.
- H2O + N-acetyl-O-acetylneuraminate + 1.1906e-07 prot_P70665 -> acetate + N-acetylneuraminate in the cytosol. (No1), encoded by Siae.
- H2O + N-substituted aminoacyl tRNA -> pmet_MA-R09522 in the cytosol. (arm), encoded by Mrpl58 or Ptrh1 or Ptrh2.
- pmet_MA-R09522 + 0.00021368 prot_Q8R035 -> N-substituted amino acid + tRNA in the cytosol. (No1), encoded by Mrpl58.
- dimethylallyl-PP + tRNA + 1.2151e-07 prot_Q80UN9 -> PPi + tRNA containing 6-isopentenyladenosine in the cytosol. (reversible) (No1), encoded by Trit1.
- PPi + tRNA containing 6-isopentenyladenosine + 1.2151e-07 prot_Q80UN9 -> dimethylallyl-PP + tRNA in the cytosol. (No1), encoded by Trit1.
- pmet_MA-R09522 + 0.00021368 prot_Q8BW00 -> N-substituted amino acid + tRNA in the cytosol. (No2), encoded by Ptrh1.
- pmet_MA-R09522 + 0.00021368 prot_Q8R2Y8 -> N-substituted amino acid + tRNA in the cytosol. (No3), encoded by Ptrh2.
- [beta-adrenergic-receptor] + ATP + H+ + 0.095785 prot_Q99MK8 -> ADP + phospho-[beta adrenergic receptor] in the cytosol. (No1), encoded by Grk2.
- H2O + N-acetylmuramoyl-ala -> pmet_MA-R09529 in the cytosol. (arm), encoded by Pglyrp1 or Pglyrp2 or Pglyrp3 or Pglyrp4.
- pmet_MA-R09529 + 2.0653e-06 prot_O88593 -> alanine + N-acetylmuramate in the cytosol. (No1), encoded by Pglyrp1.
- pmet_MA-R09529 + 2.0653e-06 prot_Q8VCS0 -> alanine + N-acetylmuramate in the cytosol. (No2), encoded by Pglyrp2.
- pmet_MA-R09529 + 2.0653e-06 prot_A1A547 -> alanine + N-acetylmuramate in the cytosol. (No3), encoded by Pglyrp3.
- pmet_MA-R09529 + 2.0653e-06 prot_Q0VB07 -> alanine + N-acetylmuramate in the cytosol. (No4), encoded by Pglyrp4.
- H2O + N4-(acetyl-beta-D-glucosaminyl)asparagine + 2.0653e-06 prot_Q64191 -> aspartate + H+ + N-acetyl-beta-D-glucosaminylamine in the cytosol. (No1), encoded by Aga.
- 4-N-(n-acetyl-D-glucosaminyl)-protein + H2O + 2.0653e-06 prot_Q9JI78 -> N-acetyl-beta-D-glucosaminylamine + peptide-L-aspartate in the cytosol. (No1), encoded by Ngly1.
- AKG + O2 + peptide-L-aspartate -> pmet_MA-R09532 in the cytosol. (arm), encoded by Asph or Hif1an.
- pmet_MA-R09532 + 0.0087627 prot_Q8BSY0 -> CO2 + peptide-3-hydroxy-L-aspartate + succinate in the cytosol. (No1), encoded by Asph.
- pmet_MA-R09532 + 0.0084175 prot_Q8BLR9 -> CO2 + peptide-3-hydroxy-L-aspartate + succinate in the cytosol. (No2), encoded by Hif1an.
- H2O + sn-glycero-3-phospho-1-inositol -> pmet_MA-R09536 in the cytosol. (arm), encoded by Anxa3 or Gdpd2.
- pmet_MA-R09536 + 2.9551e-07 prot_O35639 -> glycerol + H+ + inositol-1-phosphate in the cytosol. (No1), encoded by Anxa3.
- pmet_MA-R09536 + 2.9551e-07 prot_Q9ESM6 -> glycerol + H+ + inositol-1-phosphate in the cytosol. (No2), encoded by Gdpd2.
- H2O + sn-glycero-3-phospho-1-inositol + 2.9551e-07 prot_Q9JL56 -> H+ + inositol + sn-glycerol-3-phosphate in the cytosol. (No1), encoded by Gde1.
- L-glutaminyl-peptide + 4.085e-06 prot_Q9CYK2 -> 5-oxoprolyl-peptide + NH3 in the cytosol. (No1), encoded by Qpct.
- H2O + O2 + peptidyl-L-lysyl-peptide + 4.3745e-07 prot_P28301 -> H2O2 + NH4+ + peptidyl-allysyl-peptide in the cytosol. (No1), encoded by Lox.
- diphospho-myo-inositol-polyphosphate + H2O -> pmet_MA-R09552 in the cytosol. (arm), encoded by Nudt11 or Nudt3 or Nudt4.
- 0.00034722 prot_P0C028 + pmet_MA-R09552 -> H+ + myo-inositol-polyphosphate + Pi in the cytosol. (No1), encoded by Nudt11.
- 0.0013889 prot_Q9JI46 + pmet_MA-R09552 -> H+ + myo-inositol-polyphosphate + Pi in the cytosol. (No2), encoded by Nudt3.
- 0.0013889 prot_Q8R2U6 + pmet_MA-R09552 -> H+ + myo-inositol-polyphosphate + Pi in the cytosol. (No3), encoded by Nudt4.
- AKG + O2 + procollagen-L-lysine -> pmet_MA-R09553 in the cytosol. (arm), encoded by Plod1 or Plod2 or Plod3.
- 0.0084175 prot_Q9R0E2 + pmet_MA-R09553 -> CO2 + procollagen-5-hydroxy-L-lysine + succinate in the cytosol. (No1), encoded by Plod1.
- 0.0084175 prot_Q9R0B9 + pmet_MA-R09553 -> CO2 + procollagen-5-hydroxy-L-lysine + succinate in the cytosol. (No2), encoded by Plod2.
- 0.0034722 prot_Q9R0E1 + pmet_MA-R09553 -> CO2 + procollagen-5-hydroxy-L-lysine + succinate in the cytosol. (No3), encoded by Plod3.
- 3-(acyloxy)acyl group of bacterial toxin + 2 H2O + 1.1906e-07 prot_O35298 -> 3-hydroxyacyl group of bacterial toxin + 2 H+ + 2 fatty acid pool in the cytosol. (No1), encoded by Aoah.
- H2O [extracellular] + lactose-6-phosphate [extracellular] + 0.027778 prot_P23780 [cytosol] + 0.027778 prot_Q8VC60 [cytosol] -> lactose [extracellular] + Pi [extracellular]. (No1), encoded by Glb1 and Glb1l.
- H+ [mitochondria] + N-acetyl-L-glutamate-5-phosphate [mitochondria] + NADPH [mitochondria] + 7.9139e-06 prot_Q9Z110 [cytosol] -> N-acetyl-L-glutamate 5-semialdehyde [mitochondria] + NADP+ [mitochondria] + Pi [mitochondria]. (No1), encoded by Aldh18a1.
- 2-phosphoglycolate + H2O + 1.0767e-06 prot_Q8CHP8 -> glycolate + Pi in the cytosol. (No1), encoded by Pgp.
- CTP + H+ + N-trimethyl-2-aminoethylphosphonate -> pmet_MA-R09559 in the cytosol. (arm), encoded by Pcyt1a or Pcyt1b.
- 8.3417e-06 prot_P49586 + pmet_MA-R09559 -> CMP-N-trimethyl-2-aminoethylphosphonate + PPi in the cytosol. (No1), encoded by Pcyt1a.
- 8.3417e-06 prot_Q811Q9 + pmet_MA-R09559 -> CMP-N-trimethyl-2-aminoethylphosphonate + PPi in the cytosol. (No2), encoded by Pcyt1b.
- 2-aminoethylphosphonate + CTP + H+ + 0.0011111 prot_Q922E4 -> CMP-2-aminoethylphosphonate + PPi in the cytosol. (No1), encoded by Pcyt2.
- N-methylputrescine + O2 -> pmet_MA-R09562 in the cytosol. (arm), encoded by Aoc1 or Aoc2 or Aoc3.
- 6.9444e-05 prot_Q8JZQ5 + pmet_MA-R09562 -> 1-methylpyrrolinium + H+ + H2O2 + NH3 in the cytosol. (No1), encoded by Aoc1.
- 1.4775e-06 prot_Q812C9 + pmet_MA-R09562 -> 1-methylpyrrolinium + H+ + H2O2 + NH3 in the cytosol. (No2), encoded by Aoc2.
- 1.4775e-06 prot_O70423 + pmet_MA-R09562 -> 1-methylpyrrolinium + H+ + H2O2 + NH3 in the cytosol. (No3), encoded by Aoc3.
- H2O + NAD+ + perillyl aldehyde -> pmet_MA-R09563 in the cytosol. (arm), encoded by Aldh1b1 or Aldh2 or Aldh3a2 or Aldh7a1 or Aldh9a1.
- 7.9365e-05 prot_Q9CZS1 + pmet_MA-R09563 -> 2 H+ + NADH + perillic acid in the cytosol. (No1), encoded by Aldh1b1.
- 7.9365e-05 prot_P47738 + pmet_MA-R09563 -> 2 H+ + NADH + perillic acid in the cytosol. (No2), encoded by Aldh2.
- 7.9365e-05 prot_P47740 + pmet_MA-R09563 -> 2 H+ + NADH + perillic acid in the cytosol. (No3), encoded by Aldh3a2.
- 7.9365e-05 prot_Q9DBF1 + pmet_MA-R09563 -> 2 H+ + NADH + perillic acid in the cytosol. (No4), encoded by Aldh7a1.
- 7.9365e-05 prot_Q9JLJ2 + pmet_MA-R09563 -> 2 H+ + NADH + perillic acid in the cytosol. (No5), encoded by Aldh9a1.